L-phenylalanine biosynthesis I in an organism or community that the file does not name
Subsystem of ec042 (PaulineGHG/aucomana), a genome-scale metabolic model of an organism or community that the file does not name. It holds 3 reactions and 8 genes.

1. P-protein [includes: chorismate mutase; prephenate dehydratase]
   chorismate ⇌ prephenate  (cytosol)
   Genes: (EC042_2800) or (EC042_2799)

2. P-protein [includes: chorismate mutase; prephenate dehydratase]
   H+ + prephenate ⇌ 3-phenyl-2-oxopropanoate + H2O + CO2  (cytosol)
   Genes: (EC042_2800) or (EC042_2799)

3. putative fatty acid binding protein
   L-phenylalanine + 2-oxoglutarate ⇌ 3-phenyl-2-oxopropanoate + L-glutamate  (cytosol)
   Genes: (EC042_1019) or (EC042_4422) or (EC042_2598) or (EC042_1567) or (EC042_2531) or (EC042_0995)